Alternate Carbon Metabolism in Actinomyces gerencseriae DSM 6844
Subsystem of EMBL GEMs Actinomyces gerencseriae DSM 6844, a genome-scale metabolic model of Actinomyces gerencseriae DSM 6844. It holds 82 reactions and 69 genes.
The model file names no subsystems; reactions are grouped by the subsystem or pathway that their identifiers have in BiGG, VMH, KEGG or MetaCyc, so a group may be only a fragment of its pathway.

1. 5-dehydro-D-gluconate reductase (5DGLCNR), EC 1.1.1.69
   5-Dehydro-D-gluconate + H+ + NADPH ⇌ D-Gluconate + NADP+  (cytosol)
   Genes: WP_026406581.1

2. Gluconokinase (GNK), EC 2.7.1.12
   ATP + D-Gluconate → 6-Phospho-D-gluconate + ADP + H+  (cytosol)
   Genes: WP_026408345.1

3. Alcohol dehydrogenase (glycerol) (ALCD19), EC 1.1.1.72
   D-Glyceraldehyde + H+ + NADH ⇌ Glycerol + NAD+  (cytosol)
   Genes: WP_026406606.1

4. Glycerol kinase (GLYK), EC 2.7.1.30
   ATP + Glycerol → ADP + Glycerol 3-phosphate + H+  (cytosol)
   Genes: WP_026407416.1 or WP_084436669.1

5. Glycerol-3-phosphatase (G3PT), EC 3.1.3.21
   Glycerol 3-phosphate + H2O → Glycerol + Phosphate  (cytosol)
   Genes: WP_084436340.1 or WP_084436393.1

6. Allantoate amidohydrolase (ALLTAMH), EC 3.5.3.9
   Allantoate + 2 H+ + 2 H2O → CO2 + 2 Ammonium + (-)-Ureidoglycolate  (cytosol)

7. N-acetyl-D-mannosamine kinase (AMANK), EC 2.7.1.60
   N-Acetyl-D-mannosamine + ATP → N-Acetyl-D-mannosamine 6-phosphate + ADP + H+  (cytosol)
   Genes: WP_051268570.1

8. N-acetylmannosamine 6-phosphate epimerase (AMANAPEr), EC 5.1.3.9
   N-Acetyl-D-mannosamine 6-phosphate ⇌ N-Acetyl-D-glucosamine 6-phosphate  (cytosol)

9. N-acetylglucosamine-6-phosphate deacetylase (AGDC), EC 3.5.1.25
   N-Acetyl-D-glucosamine 6-phosphate + H2O → Acetate + D-Glucosamine 6-phosphate  (cytosol)
   Genes: WP_051268519.1

10. Glucosamine-6-phosphate deaminase (G6PDA), EC 3.5.99.6
   D-Glucosamine 6-phosphate + H2O → D-Fructose 6-phosphate + Ammonium  (cytosol)
   Genes: WP_026406822.1

11. D-fructose 6-phosphate phosphatase (F6PP)
   D-Fructose 6-phosphate + H2O → D-Fructose + Phosphate  (cytosol)
   Genes: WP_084436340.1

12. Hexokinase (D-fructose:ATP) (HEX7), EC 2.7.1.4
   ATP + D-Fructose → ADP + D-Fructose 6-phosphate + H+  (cytosol)
   Genes: WP_026406741.1

13. Mannose-6-phosphate isomerase (MAN6PI), EC 5.3.1.8
   D-Mannose 6-phosphate ⇌ D-Fructose 6-phosphate  (cytosol)
   Genes: WP_026406306.1 or WP_026407940.1

14. Xylose isomerase (XYLI2), EC 5.3.1.5
   D-Glucose ⇌ D-Fructose  (cytosol)
   Genes: WP_026408089.1

15. L-fucose isomerase (ARABDI), EC 5.3.1.3
   D Arabinose ⇌ D-Ribulose  (cytosol)

16. Arginine deiminase (ARGDr), EC 3.5.3.6
   L-Arginine + H2O → L-Citrulline + Ammonium  (cytosol)
   Genes: WP_026406976.1 or WP_026408563.1

17. L-ascorbate 6-phosphate lactonase (ASCBPL), EC 3.1.1.-
   L-ascorbate-6-phosphate + H2O → 3-keto-L-gulonate-6-phosphate + H+  (cytosol)

18. 3-keto-L-gulonate 6-phosphate decarboxylase (KG6PDC), EC 4.1.1.85
   3-keto-L-gulonate-6-phosphate + H+ → CO2 + L-Xylulose 5-phosphate  (cytosol)
   Genes: WP_026408118.1

19. L-xylulose 5-phosphate 3-epimerase (X5PL3E), EC 5.1.3.22
   L-Xylulose 5-phosphate → L-Ribulose 5-phosphate  (cytosol)
   Genes: WP_051268968.1

20. L-ribulose-phosphate 4-epimerase (RBP4E), EC 5.1.3.4
   L-Ribulose 5-phosphate ⇌ D-Xylulose 5-phosphate  (cytosol)
   Genes: WP_051268963.1

21. 6-phospho-beta-glucosidase (BGLA1)
   H2O + 6pgg c → D-Glucose 6-phosphate + D-Glucose  (cytosol)
   Genes: WP_026407351.1

22. Phosphoglucomutase (PGMT), EC 5.4.2.5
   D-Glucose 1-phosphate ⇌ D-Glucose 6-phosphate  (cytosol)
   Genes: WP_026408332.1 or WP_084436393.1

23. Alpha,alpha-trehalose-phosphate synthase (UDP-forming) (TRE6PS), EC 2.4.1.15
   D-Glucose 6-phosphate + UDPglucose → H+ + Alpha,alpha'-Trehalose 6-phosphate + UDP  (cytosol)

24. Trehalose-6-phosphate hydrolase (TRE6PH), EC 3.2.1.93
   H2O + Alpha,alpha'-Trehalose 6-phosphate → D-Glucose 6-phosphate + D-Glucose  (cytosol)
   Genes: WP_026406387.1

25. 3,5-cyclic-nucleotide phosphodiesterase (CDGUNPD)
   H2O + Cyclic diguanosine monophosphate → H+ + 5-Phosphoguanylyl(3->5)guanosine  (cytosol)
   Genes: WP_026407253.1 or WP_026407463.1 or WP_051269085.1

26. Cytidine hydrolase (CYTDH), EC 3.2.2.8
   Cytidine + H2O → Cytosine + D-Ribose  (cytosol)
   Genes: WP_026407344.1 or WP_026407346.1

27. Ribokinase (RBK), EC 2.7.1.15
   ATP + D-Ribose → ADP + H+ + Alpha-D-Ribose 5-phosphate  (cytosol)
   Genes: WP_026406845.1 or WP_026407340.1 or WP_084436452.1

28. Ribose 5-phosphate phosphatase (R5PP)
   H2O + Alpha-D-Ribose 5-phosphate → Phosphate + D-Ribose  (cytosol)
   Genes: WP_084436340.1

29. Deoxyribokinase (DRBK), EC 2.7.1.15
   ATP + Deoxyribose → 2-Deoxy-D-ribose 5-phosphate + ADP + H+  (cytosol)
   Genes: WP_026406845.1

30. Deoxyribose-phosphate aldolase (DRPA), EC 4.1.2.4
   2-Deoxy-D-ribose 5-phosphate → Acetaldehyde + Glyceraldehyde 3-phosphate  (cytosol)

31. Tagatose-bisphosphate aldolase (TGBPA), EC 4.1.2.40
   D-Tagatose 1,6-biphosphate ⇌ Dihydroxyacetone phosphate + Glyceraldehyde 3-phosphate  (cytosol)

32. Rhamnulose-1-phosphate aldolase (RMPA), EC 4.1.2.19
   L-Rhamnulose 1-phosphate ⇌ Dihydroxyacetone phosphate + L-Lactaldehyde  (cytosol)
   Genes: WP_026407356.1

33. Lactaldehyde dehydrogenase (LCADi), EC 1.2.1.22
   H2O + L-Lactaldehyde + NAD+ → 2 H+ + L-Lactate + NADH  (cytosol)
   Genes: WP_026406606.1

34. Lacaldehyde reductase (S-propane-1,2-diol forming) (LCARS), EC 1.1.1.77
   H+ + L-Lactaldehyde + NADH ⇌ (S)-Propane-1,2-diol + NAD+  (cytosol)
   Genes: WP_026406466.1

35. Beta-fructofuranosidase (FFSD), EC 3.2.1.26
   H2O + Sucrose 6-phosphate → D-Fructose + D-Glucose 6-phosphate  (cytosol)
   Genes: WP_026407010.1 or WP_084436496.1

36. Fructose-1-phosphate kinase (FRUK), EC 2.7.1.56
   ATP + D-Fructose 1-phosphate → ADP + D-Fructose 1,6-bisphosphate + H+  (cytosol)
   Genes: WP_026408371.1 or WP_084436452.1

37. A-galactosidase (melibiose) (GALS3), EC 3.2.1.22
   H2O + Melibiose → D-Galactose + D-Glucose  (cytosol)
   Genes: WP_026406628.1 or WP_026408092.1 or WP_051269030.1

38. Galactokinase (GALKr), EC 2.7.1.6
   ATP + D-Galactose ⇌ ADP + Alpha-D-Galactose 1-phosphate + H+  (cytosol)
   Genes: WP_026406304.1

39. UDPglucose--hexose-1-phosphate uridylyltransferase (UGLT), EC 2.7.7.12
   Alpha-D-Galactose 1-phosphate + UDPglucose ⇌ D-Glucose 1-phosphate + UDPgalactose  (cytosol)

40. Maltodextrin phosphorylase (maltopentaose) (MLTP1), EC 2.4.1.1
   Maltopentaose + Phosphate ⇌ D-Glucose 1-phosphate + Maltotetraose  (cytosol)
   Genes: WP_026407815.1

41. Maltodextrin phosphorylase (maltohexaose) (MLTP2), EC 2.4.1.1
   Maltohexaose + Phosphate ⇌ D-Glucose 1-phosphate + Maltopentaose  (cytosol)
   Genes: WP_026407815.1

42. Maltodextrin phosphorylase (maltoheptaose) (MLTP3), EC 2.4.1.1
   Maltoheptaose + Phosphate ⇌ D-Glucose 1-phosphate + Maltohexaose  (cytosol)
   Genes: WP_026407815.1

43. Amylomaltase (maltohexaose) (AMALT4), EC 2.4.1.25
   Maltose + Maltohexaose → D-Glucose + Maltoheptaose  (cytosol)
   Genes: WP_026406347.1

44. Maltodextrin glucosidase (maltoheptaose) (MLTG5), EC 3.2.1.20
   H2O + Maltoheptaose → D-Glucose + Maltohexaose  (cytosol)
   Genes: WP_026407840.1 or WP_026408092.1

45. Maltodextrin glucosidase (maltohexaose) (MLTG4), EC 3.2.1.20
   H2O + Maltohexaose → D-Glucose + Maltopentaose  (cytosol)
   Genes: WP_026407840.1 or WP_026408092.1

46. Amylomaltase (maltopentaose) (AMALT3), EC 2.4.1.25
   Maltose + Maltopentaose → D-Glucose + Maltohexaose  (cytosol)
   Genes: WP_026406347.1

47. Maltodextrin glucosidase (maltopentaose) (MLTG3), EC 3.2.1.74
   H2O + Maltopentaose → D-Glucose + Maltotetraose  (cytosol)
   Genes: WP_026407840.1 or WP_026408092.1

48. Amylomaltase (maltotetraose) (AMALT2), EC 2.4.1.25
   Maltose + Maltotetraose → D-Glucose + Maltopentaose  (cytosol)
   Genes: WP_026406347.1

49. Maltodextrin glucosidase (maltotetraose) (MLTG2)
   H2O + Maltotetraose → D-Glucose + Maltotriose  (cytosol)
   Genes: WP_026406385.1 or WP_026407840.1 or WP_026408092.1

50. Amylomaltase (maltotriose) (AMALT1), EC 2.4.1.25
   Maltose + Maltotriose → D-Glucose + Maltotetraose  (cytosol)
   Genes: WP_026406347.1

51. Maltodextrin glucosidase (maltotriose) (MLTG1), EC 3.2.1.20
   H2O + Maltotriose → D-Glucose + Maltose  (cytosol)
   Genes: WP_026406385.1 or WP_026407840.1 or WP_026408092.1

52. Maltose trehalose isomerase (MTI), EC 5.4.99.16
   Trehalose ⇌ Maltose  (cytosol)
   Genes: WP_026408174.1 or WP_084436690.1

53. UDPglucose 4-epimerase (UDPG4E), EC 5.1.3.2
   UDPglucose ⇌ UDPgalactose  (cytosol)
   Genes: WP_026407974.1

54. Galactitol-1-phosphate dehydrogenase (GLTPD), EC 1.1.1.251, 1.1.1.
   Galactitol 1-phosphate + NAD+ ⇌ H+ + NADH + D-Tagatose 6-phosphate  (cytosol)

55. Phosphofructokinase (PFK_2), EC 2.7.1.56
   ATP + D-Tagatose 6-phosphate → ADP + H+ + D-Tagatose 1,6-biphosphate  (cytosol)
   Genes: WP_026407004.1 or WP_026407832.1 or WP_084436452.1

56. Glucuronate isomerase (D-glucuronate) (GUI1), EC 5.3.1.12
   D-Glucuronate ⇌ D-Fructuronate  (cytosol)

57. Mannonate oxidoreductase (MANAO), EC 1.1.1.57
   D-Mannonate + NAD+ ⇌ D-Fructuronate + H+ + NADH  (cytosol)
   Genes: WP_026407443.1

58. Ketoinositol reductase (INOSR)
   Myo-Inositol + NADP+ ⇌ H+ + NADPH + 2-Inosose  (cytosol)
   Genes: WP_026406617.1

59. B-galactosidase (LACZ), EC 3.2.1.23
   H2O + Lactose → D-Galactose + D-Glucose  (cytosol)
   Genes: WP_026406736.1 or WP_026408209.1 or WP_084436520.1

60. B-galactosidase (LACZpp), EC 3.2.1.23
   H2O + Lactose → D-Galactose + D-Glucose  (periplasm)
   Genes: WP_084436200.1

61. D-mannonate hydrolyase (MNNH), EC 4.2.1.8
   D-Mannonate → 2-Dehydro-3-deoxy-D-gluconate + H2O  (cytosol)

62. 2-dehydro-3-deoxygluconokinase (DDGLK), EC 2.7.1.45
   2-Dehydro-3-deoxy-D-gluconate + ATP → 2-Dehydro-3-deoxy-D-gluconate 6-phosphate + ADP + H+  (cytosol)
   Genes: WP_026408116.1

63. 2-Oxobutanoate formate lyase (OBTFL), EC 2.3.1.54
   2-Oxobutanoate + CoA → Formate + Propanoyl-CoA  (cytosol)
   Genes: WP_026407213.1 or (WP_026407212.1 and WP_026407213.1)

64. 2-methylcitrate synthase (MCITS), EC 2.3.3.5
   H2O + Oxaloacetate + Propanoyl-CoA → 2-Methylcitrate + CoA + H+  (cytosol)

65. 2-methylcitrate dehydratase (MCITD), EC 4.2.1.79
   2-Methylcitrate → Cis-2-Methylaconitate + H2O  (cytosol)

66. 2-methylisocitrate dehydratase (MICITDr), EC 4.2.1.99
   Cis-2-Methylaconitate + H2O ⇌ Methylisocitrate  (cytosol)
   Genes: WP_026407103.1

67. Methylisocitrate lyase (MCITL2), EC 4.1.3.30
   Methylisocitrate ⇌ Pyruvate + Succinate  (cytosol)

68. Pyruvate synthase (POR3b)
   2-Oxobutanoate + CoA + Ferredoxin (oxidized form 4:2) ⇌ CO2 + H+ + Propanoyl-CoA + Ferredoxin (reduced form 4:2)  (cytosol)

69. Phosphate acetyltransferase (PTA2), EC 2.3.1.8
   Phosphate + Propanoyl-CoA → CoA + Propanoyl phosphate  (cytosol)

70. Propionate kinase (PPAKr), EC 2.7.2.15
   ADP + Propanoyl phosphate ⇌ ATP + Propionate (n-C3:0)  (cytosol)
   Genes: WP_026406621.1

71. Acetate-CoA ligase (ADP-forming) (ACCOAL), EC 6.2.1.13
   ATP + CoA + Propionate (n-C3:0) → ADP + Phosphate + Propanoyl-CoA  (cytosol)

72. Phosphoglycolate phosphatase (PGLYCP), EC 3.1.3.18
   2-Phosphoglycolate + H2O → Glycolate + Phosphate  (cytosol)
   Genes: WP_026407090.1

73. Phosphomannomutase (PMANM), EC 5.4.2.8
   D-Mannose 1-phosphate ⇌ D-Mannose 6-phosphate  (cytosol)
   Genes: WP_026406309.1 or WP_026406650.1

74. Mannose 6-phosphate phosphatase (MN6PP)
   H2O + D-Mannose 6-phosphate → D-Mannose + Phosphate  (cytosol)
   Genes: WP_026407571.1 or WP_084436340.1

75. Hexokinase (D-mannose:ATP) (HEX4), EC 2.7.1.7
   ATP + D-Mannose → ADP + H+ + D-Mannose 6-phosphate  (cytosol)

76. L-rhamnose isomerase (RMI), EC 5.3.1.14
   L-Rhamnose ⇌ L-Rhamnulose  (cytosol)
   Genes: WP_026407358.1

77. Rhamnulokinase (RMK), EC 2.7.1.5
   ATP + L-Rhamnulose → ADP + H+ + L-Rhamnulose 1-phosphate  (cytosol)
   Genes: WP_026407357.1

78. Sucrose hydrolyzing enzyme (SUCR), EC 3.2.1.48
   H2O + Sucrose → D-Fructose + D-Glucose  (cytosol)
   Genes: WP_026407010.1 or WP_026407559.1 or WP_026407840.1 or WP_084436496.1

79. Tartronate semialdehyde reductase (TRSARr), EC 1.1.1.60
   2-Hydroxy-3-oxopropanoate + H+ + NADH ⇌ (R)-Glycerate + NAD+  (cytosol)
   Genes: WP_026408193.1 or WP_084436791.1

80. Uridine hydrolase (URIH), EC 3.2.2.3
   H2O + Uridine → D-Ribose + Uracil  (cytosol)
   Genes: WP_026407344.1 or WP_026407346.1

81. Xylose isomerase (XYLI1), EC 5.3.1.5
   D-Xylose ⇌ D-Xylulose  (cytosol)
   Genes: WP_026408089.1

82. Xylulokinase (XYLK), EC 2.7.1.17
   ATP + D-Xylulose → ADP + H+ + D-Xylulose 5-phosphate  (cytosol)
   Genes: WP_026408088.1

Genes: WP_026406581.1, WP_051268519.1, WP_026406606.1, WP_026406347.1, WP_051268570.1, WP_026406976.1, WP_026408563.1, WP_026407351.1, WP_026407253.1, WP_026407463.1, WP_051269085.1, WP_026407344.1, WP_026407346.1, WP_026408116.1, WP_026406845.1, WP_084436340.1, WP_026407010.1, WP_084436496.1, WP_026408371.1, WP_084436452.1, WP_084436393.1, WP_026406822.1, WP_026406304.1, WP_026406628.1, WP_026408092.1, WP_051269030.1, WP_026407416.1, WP_084436669.1, WP_026408345.1, WP_026406741.1, WP_026406617.1, WP_026408118.1, WP_026406736.1, WP_026408209.1, WP_084436520.1, WP_084436200.1, WP_026406466.1, WP_026406306.1, WP_026407940.1, WP_026407443.1, WP_026407103.1, WP_026406385.1, WP_026407840.1, WP_026407815.1, WP_026407571.1, WP_026408174.1, WP_084436690.1, WP_026407213.1, WP_026407212.1, WP_026407004.1, WP_026407832.1, WP_026407090.1, WP_026408332.1, WP_026406309.1, WP_026406650.1, WP_026406621.1, WP_026407340.1, WP_051268963.1, WP_026407358.1, WP_026407357.1, WP_026407356.1, WP_026407559.1, WP_026406387.1, WP_026408193.1, WP_084436791.1, WP_026407974.1, WP_051268968.1, WP_026408089.1, WP_026408088.1